(-)-dehydrodiconiferyl alcohol degradation in an organism or community that the file does not name
Subsystem of MGYG000308428.gff (ParkinsonLab/ChickenGIT_modeling), a genome-scale metabolic model of an organism or community that the file does not name. It holds 5 reactions and 3 genes.

reaction | equation | compartment | EC | gene rule | PMID
rxn01032_c0: Benzaldehyde:NAD+ oxidoreductase | H2O + NAD + Benzaldehyde ⇌ 2 H+ + NADH + Benzoate | cytosol | 1.2.1.28 | MGYG000308428_58_14042_15469 | -
rxn01918_c0: Gentisate aldehyde:NAD+ oxidoreductase | H2O + NAD + Gentisate aldehyde ⇌ 2 H+ + NADH + Gentisate | cytosol | 1.2.1.29 | MGYG000308428_58_14015_15445 | -
rxn01943_c0: 4-Hydroxyphenylacetaldehyde:NAD+ oxidoreductase | H2O + NAD + 4-Hydroxyphenylacetaldehyde ⇌ 2 H+ + NADH + 4-Hydroxyphenylacetate | cytosol | 1.2.1.53 | MGYG000308428_58_14015_15445 | -
rxn02364_c0: 3,4-Dihydroxyphenylacetaldehyde:NAD+ oxidoreductase | H2O + NAD + Protocatechuatealdehyde ⇌ 2 H+ + NADH + Homoprotocatechuate | cytosol | 1.2.1.3, 1.1.1.70 | MGYG000308428_58_14030_15451 | -
rxn03550_c0: p-cumic aldehyde:NAD+ oxidoreductase | H2O + NAD + Cuminaldehyde ⇌ 2 H+ + NADH + p-Cumate | cytosol | 1.2.1.29 | MGYG000308428_58_14015_15445 | -